One subsystem of Generated by homology with MetaCyc database (JunGeng/Microbiota-D3), a genome-scale metabolic model of Streptococcus gallolyticus subsp. gallolyticus DSM 16831: 13 reactions and 15 genes.

1. L-lactate dehydrogenase, EC 1.1.1.27
   (S)-lactate + NAD+ <-> NADH + H+ + pyruvate  (system)
   Genes: FOC63_RS09955 or WP_077497012.1
   Rhea 23447; KEGG R00703

2. 2,3-bisphosphoglycerate-dependent phosphoglycerate mutase, EC 5.4.2.11
   2-phospho-D-glycerate <-> 3-phospho-D-glycerate  (system)
   Genes: FOC63_RS07370

3. phosphoglycerate kinase;3-phosphoglycerate kinase, EC 2.7.2.3
   ATP + 3-phospho-D-glycerate <-> ADP + 3-phospho-D-glyceroyl-phosphate  (system)
   Genes: FOC63_RS02635
   Rhea 14804; KEGG R01512

4. glyceraldehyde-3-phosphate dehydrogenase;NAD-dependent glyceraldehyde-3-phosphate dehydrogenase;NAD+-dependent glyceraldehyde-3-phosphate dehydrogenase;glyceraldehyde 3-phosphate dehydrogenase, EC 1.2.1.12
   D-glyceraldehyde 3-phosphate + NAD+ + phosphate <-> 3-phospho-D-glyceroyl-phosphate + NADH + H+  (system)
   Genes: gap
   Rhea 10303; KEGG R01061

5. glucokinase;alpha-D-glucopyranose 6-kinase;ATP:D-glucose 6-phosphotransferase;hexokinase, EC 2.7.1.1, 2.7.1.2
   ATP + D-Glucose -> ADP + D-glucose-6-phosphate + H+  (system)
   Genes: FOC63_RS07100 or FOC63_RS05005 or WP_077497304.1
   Rhea 17825; KEGG R01786, R00299

6. phosphohexose isomerase;phosphoglucose isomerase;glucose-6-phosphate isomerase;Glucose-6-phosphate isomerase;glucose 6-phosphate isomerase, EC 5.3.1.9
   D-glucose-6-phosphate <-> beta-D-fructofuranose 6-phosphate  (system)
   Genes: FOC63_RS03175
   Rhea 11819; KEGG R00771

7. fructokinase;ATP:D-fructose 6-phosphotransferase;manno(fructo)kinase, EC 2.7.1.4
   ATP + beta-D-fructofuranose -> ADP + beta-D-fructofuranose 6-phosphate + H+  (system)
   Genes: WP_077497614.1
   Rhea 16126; KEGG R00760

8. alcohol dehydrogenase;ethanol dehydrogenase;NAD-dependent alcohol dehydrogenase;ethanol:NAD+ oxidoreductase, EC 1.1.1.1
   ethanol + NAD+ <-> acetaldehyde + NADH + H+  (system)
   Genes: adhE
   Rhea 25293; KEGG R00754

9. acetaldehyde dehydrogenase (acylating);acetaldehyde dehydrogenase (acetylating);acylating aldehyde dehydrogenase, EC 1.2.1.10
   acetaldehyde + CoA + NAD+ <-> acetyl-CoA + NADH + H+  (system)
   Genes: adhE
   Rhea 23291; KEGG R00228

10. phosphate acetyltransferase;phosphotransacetylase, EC 2.3.1.8
   acetyl-CoA + phosphate <-> acetyl phosphate + CoA  (system)
   Genes: pta
   Rhea 19524; KEGG R00230

11. enolase;phosphoglycerate enolase;phosphopyruvate hydratase, EC 4.2.1.11
   2-phospho-D-glycerate <-> phosphoenolpyruvate + H2O  (system)
   Genes: eno
   Rhea 10167; KEGG R00658

12. pyruvate kinase, EC 2.7.1.40
   ADP + phosphoenolpyruvate + H+ -> ATP + pyruvate  (system)
   Genes: pyk
   Rhea 18157; KEGG R00200

13. ribulose-phosphate 3-epimerase;ribulose phosphate 3-epimerase;pentose-5-phosphate 3-epimerase, EC 5.1.3.1
   D-ribulose 5-phosphate <-> D-xylulose 5-phosphate  (system)
   Genes: WP_013643476.1
   Rhea 13680; KEGG R01529

Genes: FOC63_RS09955, WP_077497012.1, FOC63_RS07370, FOC63_RS07100, FOC63_RS05005, WP_077497304.1, gap, WP_077497614.1, adhE, eno, WP_013643476.1, FOC63_RS02635, pta, FOC63_RS03175, pyk

Subsystem: heterolactic fermentation